One subsystem of Path2Models BMID000000141286, a genome-scale metabolic model of Methanococcus maripaludis (strain S2 / LL): 27 reactions and 44 genes.
The model assigns no subsystems; reactions are grouped by the KEGG pathway of their KEGG reaction, so a group may be only a fragment of its pathway. Arrows are two-way because the pipeline did not curate directions.

- CoA + acetoacetyl-CoA(4-) <=> 2 acetyl-CoA(4-) in the intracellular. Acetyl-CoA:acetyl-CoA C-acetyltransferase (EC 2.3.1.16, 2.3.1.9), encoded by MMP_RS06240.
- CoA + acetate + ATP <=> acetyl-CoA(4-) + ADP + phosphate in the intracellular. Acetate:CoA ligase (ADP-forming) (EC 6.2.1.13), encoded by MMP_RS01370 or acs or MMP_RS06550 or MetaCyc_GJ77_275_MONOMER.
- H(+) + CO(2) + reduced ferredoxin + acetyl-CoA(4-) <=> CoA + oxidized ferredoxin + pyruvate in the intracellular. pyruvate:ferredoxin 2-oxidoreductase (CoA-acetylating) (EC 1.2.7.-, 1.2.7.1), encoded by porB or porA or porD or MMP_RS07745 or MMP_RS06875 or MetaCyc_GJ77_1543_MONOMER or MetaCyc_GJ77_1544_MONOMER or MetaCyc_GJ77_1545_MONOMER or MetaCyc_GJ77_1546_MONOMER.
- pyruvate + ATP <=> H(+) + ADP + phosphoenolpyruvate in the intracellular. ATP:pyruvate 2-O-phosphotransferase (EC 2.7.1.40), encoded by pyk or MMP_RS01525 or ppsA or MetaCyc_GJ77_1647_MONOMER.
- H2O + pyruvate + ATP <=> 2 H(+) + AMP + phosphoenolpyruvate + phosphate in the intracellular. ATP:pyruvate,water phosphotransferase (EC 2.7.9.2), encoded by ppsA or pyk or MetaCyc_GJ77_1125_MONOMER.
- pyruvate + ribonucleoside triphosphate <=> ribonucleoside diphosphate + phosphoenolpyruvate in the intracellular. NTP:pyruvate O2-phosphotransferase (EC 2.7.1.40), encoded by pyk or ppsA.
- CO(2) + ADP + phosphoenolpyruvate <=> ATP + oxaloacetate in the intracellular. ATP:oxaloacetate carboxy-lyase (transphosphorylating;phosphoenolpyruvate-forming) (EC 4.1.1.49), no gene assigned.
- H(+) + NADH(2-) + oxaloacetate <=> NAD(+) + (S)-malate in the intracellular. (S)-malate:NAD+ oxidoreductase (EC 1.1.1.299, 1.1.1.37, 1.1.1.38), encoded by MMP_RS03390 or MetaCyc_GJ77_673_MONOMER.
- H2O + fumarate(2-) <=> (S)-malate in the intracellular. (S)-malate hydro-lyase (fumarate-forming) (EC 4.2.1.2), encoded by MMP_RS00750 or MMP_RS07955 or MetaCyc_GJ77_151_MONOMER or MetaCyc_GJ77_1588_MONOMER.
- H(+) + oxaloacetate + NADPH <=> NADP(+) + (S)-malate in the intracellular. (S)-malate:NADP+ oxidoreductase (EC 1.1.1.299, 1.1.1.82), encoded by MMP_RS03390.
- CO(2) + pyruvate + NADPH <=> NADP(+) + (S)-malate in the intracellular. (S)-Malate:NADP+ oxidoreductase(oxaloacetate-decarboxylating) (EC 1.1.1.38, 1.1.1.39, 1.1.1.40, 4.1.1.3), no gene assigned.
- NAD(+) + (S)-malate <=> NADH(2-) + CO(2) + pyruvate in the intracellular. (S)-malate:NAD+ oxidoreductase (decarboxylating) (EC 1.1.1.38, 1.1.1.39, 1.1.1.40, 4.1.1.3), no gene assigned.
- H(+) + H(+) + pyruvate + Thiamine diphosphate <=> CO(2) + 2-Hydroxyethyl-ThPP in the intracellular. pyruvate:thiamin diphosphate acetaldehydetransferase (decarboxylating) (EC 1.2.4.1, 2.2.1.6, 4.1.1.1), encoded by MMP_RS00815 or MMP_RS03415 or ilvN or MMP_RS06875 or porB or porA or porD or MMP_RS07745.
- H(+) + [Dihydrolipoyllysine-residue acetyltransferase] S-acetyldihydrolipoyllysine + Thiamine diphosphate <=> 2-Hydroxyethyl-ThPP + Enzyme N6-(lipoyl)lysine in the intracellular. R03270 (EC 1.2.4.1), encoded by MMP_RS06875 or porB or porA or porD or MMP_RS07745.
- H(+) + NADH(2-) + Enzyme N6-(lipoyl)lysine <=> dihydrolipoylprotein + NAD(+) in the intracellular. enzyme N6-(dihydrolipoyl)lysine:NAD+ oxidoreductase (EC 1.8.1.4), encoded by MMP_RS06875 or MMP_RS00045 or MMP_RS01635 or MMP_RS01640 or MMP_RS06775 or MMP_RS06780 or MMP_RS08695 or porB or porA or porD or MMP_RS07745.
- dihydrolipoylprotein + acetyl-CoA(4-) <=> CoA + [Dihydrolipoyllysine-residue acetyltransferase] S-acetyldihydrolipoyllysine in the intracellular. acetyl-CoA:enzyme N6-(dihydrolipoyl)lysine S-acetyltransferase (EC 2.3.1.12), encoded by MMP_RS06875 or porB or porA or porD or MMP_RS07745.
- H2O + (S)-lactaldehyde + NAD(+) <=> 2 H(+) + NADH(2-) + (S)-lactate in the intracellular. (S)-lactaldehyde:NAD+ oxidoreductase (EC 1.2.1.-, 1.2.1.21, 1.2.1.22), no gene assigned.
- H2O + acetaldehyde + NAD(+) <=> 2 H(+) + NADH(2-) + acetate in the intracellular. Acetaldehyde:NAD+ oxidoreductase (EC 1.17.1.4, 1.2.1.18, 1.2.1.19, 1.2.1.21, 1.2.1.22, 1.2.1.24, 1.2.1.28, 1.2.1.3, 1.2.1.31, 1.2.1.32, 1.2.1.36, 1.2.1.39, 1.2.1.41, 1.2.1.46, 1.2.1.47, 1.2.1.48, 1.2.1.5, 1.2.1.69, 1.2.1.8, 1.5.1.12), encoded by MetaCyc_GJ77_1460_MONOMER.
- H(+) + acetate + ATP <=> diphosphate(3-) + acetyl AMP in the intracellular. ATP:acetate adenylyltransferase (EC 6.2.1.1), encoded by acs or MMP_RS06550.
- H(+) + AMP + acetyl-CoA(4-) <=> CoA + acetyl AMP in the intracellular. acetyl adenylate:CoA acetyltransferase (EC 6.2.1.1), encoded by acs or MMP_RS06550.
- H(+) + NADH(2-) + acetyl-CoA(4-) <=> CoA + acetaldehyde + NAD(+) in the intracellular. acetaldehyde:NAD+ oxidoreductase (CoA-acetylating) (EC 1.2.1.10), encoded by MetaCyc_GJ77_1460_MONOMER.
- H(+) + oxaloacetate <=> CO(2) + pyruvate in the intracellular. oxaloacetate carboxy-lyase (pyruvate-forming) (EC 1.1.1.38, 1.1.1.40, 4.1.1.-, 4.1.1.3), encoded by oadA or MMP_RS01825 or MetaCyc_GJ77_364_MONOMER.
- pyruvate + ATP + bicarbonate <=> H(+) + oxaloacetate + ADP + phosphate in the intracellular. Pyruvate:carbon-dioxide ligase (ADP-forming) (EC 6.4.1.1), encoded by oadA or MMP_RS01825 or MetaCyc_GJ77_365_MONOMER.
- CoA + pyruvate <=> acetyl-CoA(4-) + formate in the intracellular. Acetyl-CoA:formate C-acetyltransferase (EC 1.97.1.4, 2.3.1.54), encoded by MMP_RS06875 or porB or porA or porD or MMP_RS07745.
- H2O + acetyl-CoA(4-) + 3-methyl-2-oxobutanoate <=> H(+) + CoA + (2S)-2-isopropylmalate(2-) in the intracellular. acetyl-CoA:3-methyl-2-oxobutanoate C-acetyltransferase (thioester-hydrolysing, carboxymethyl-forming) (EC 2.3.3.13, 4.1.3.12), encoded by MMP_RS05500 or MetaCyc_GJ77_1094_MONOMER.
- H2O + 2-oxoglutarate + acetyl-CoA(4-) <=> H(+) + (2R)-homocitrate + CoA in the intracellular. acetyl-CoA:2-oxoglutarate C-acetyltransferase (thioester-hydrolysing, carboxymethyl forming) (EC 2.3.3.14, 4.1.3.21), encoded by MMP_RS00870.
- succinate(2-) + Ubiquinone <=> Ubiquinol + fumarate(2-) in the intracellular. Succinate:ubiquinone oxidoreductase (EC 1.3.5.1), encoded by tfrB or tfrA.

Subsystem: Pyruvate metabolism